bin.5.orig (franciscozorrilla/metaGEM): Purine and Pyrimidine Biosynthesis
Organism: an organism or community that the file does not name
16 reactions and 11 genes.
The model file names no subsystems; reactions are grouped by the subsystem or pathway that their identifiers have in BiGG, VMH, KEGG or MetaCyc, so a group may be only a fragment of its pathway.

reaction | equation | compartment | EC | gene rule | PMID
Aspartate carbamoyltransferase | L-Aspartate + Carbamoyl phosphate => N-Carbamoyl-L-aspartate + H+ + Phosphate | cytosol | 2.1.3.2 | NODE_2049_length_2238_cov_2_182776 | -
Dihydroorotase | (S)-Dihydroorotate + H2O <=> N-Carbamoyl-L-aspartate + H+ | cytosol | 3.5.2.3 | NODE_2140_length_2168_cov_2_034548 | -
Dihydoorotic acid dehydrogenase (quinone8) | (S)-Dihydroorotate + Ubiquinone-8 => Orotate + Ubiquinol-8 | cytosol | - | - | -
Orotate phosphoribosyltransferase | Orotidine 5'-phosphate + Diphosphate <=> Orotate + 5-Phospho-alpha-D-ribose 1-diphosphate | cytosol | 2.4.2.10 | - | -
Glutamine phosphoribosyldiphosphate amidotransferase | L-Glutamine + H2O + 5-Phospho-alpha-D-ribose 1-diphosphate => L-Glutamate + Diphosphate + 5-Phospho-beta-D-ribosylamine | cytosol | 2.4.2.14 | NODE_4460_length_1391_cov_2_622754 | -
Phosphoribosylglycinamide synthase | ATP + Glycine + 5-Phospho-beta-D-ribosylamine <=> ADP + N1-(5-Phospho-D-ribosyl)glycinamide + H+ + Phosphate | cytosol | 6.3.4.13 | NODE_3089_length_1728_cov_2_687986 | -
Phosphoribosylglycinamide formyltransferase | 10-Formyltetrahydrofolate + N1-(5-Phospho-D-ribosyl)glycinamide <=> N2-Formyl-N1-(5-phospho-D-ribosyl)glycinamide + H+ + 5,6,7,8-Tetrahydrofolate | cytosol | 2.1.2.2 | NODE_3560_length_1593_cov_2_509753 | -
Phosphoribosylformylglycinamidine synthase | ATP + N2-Formyl-N1-(5-phospho-D-ribosyl)glycinamide + L-Glutamine + H2O => ADP + 2-(Formamido)-N1-(5-phospho-D-ribosyl)acetamidine + L-Glutamate + H+ + Phosphate | cytosol | 6.3.5.3 | NODE_3198_length_1695_cov_2_056707 | -
Phosphoribosylaminoimidazole synthase | ATP + 2-(Formamido)-N1-(5-phospho-D-ribosyl)acetamidine => ADP + 5-amino-1-(5-phospho-D-ribosyl)imidazole + 2 H+ + Phosphate | cytosol | 6.3.3.1 | NODE_4240_length_1434_cov_2_003626 | -
Phosphoribosylaminoimidazolecarboxamide formyltransferase | 10-Formyltetrahydrofolate + 5-Amino-1-(5-Phospho-D-ribosyl)imidazole-4-carboxamide <=> 5-Formamido-1-(5-phospho-D-ribosyl)imidazole-4-carboxamide + 5,6,7,8-Tetrahydrofolate | cytosol | 2.1.2.3 | NODE_2762_length_1855_cov_2_647222 | -
IMP cyclohydrolase | H2O + IMP <=> 5-Formamido-1-(5-phospho-D-ribosyl)imidazole-4-carboxamide | cytosol | 3.5.4.10 | NODE_2762_length_1855_cov_2_647222 | -
IMP dehydrogenase | H2O + IMP + NAD+ => H+ + NADH + Xanthosine 5'-phosphate | cytosol | 1.1.1.205 | NODE_955_length_3562_cov_2_845737 or NODE_985_length_3498_cov_2_602963 | -
GMP synthase | ATP + L-Glutamine + H2O + Xanthosine 5'-phosphate => AMP + L-Glutamate + GMP + 2 H+ + Diphosphate | cytosol | 6.3.5.2 | NODE_1035_length_3364_cov_2_621638 | -
Orotidine-5'-phosphate decarboxylase | H+ + Orotidine 5'-phosphate => CO2 + UMP | cytosol | 4.1.1.23 | - | -
Phosphoribosylaminoimidazolesuccinocarboxamide synthase | 5-amino-1-(5-phospho-D-ribosyl)imidazole-4-carboxylate + L-Aspartate + ATP => (S)-2-[5-Amino-1-(5-phospho-D-ribosyl)imidazole-4-carboxamido]succinate + ADP + H+ + Phosphate | cytosol | 6.3.2.6 | - | -
Adenylosuccinate lyase | (S)-2-[5-Amino-1-(5-phospho-D-ribosyl)imidazole-4-carboxamido]succinate <=> 5-Amino-1-(5-Phospho-D-ribosyl)imidazole-4-carboxamide + Fumarate | cytosol | 4.3.2.2 | - | -